One subsystem of Gut microbiome atlas model msp_1476, a genome-scale metabolic model of Haemophilus pittmaniae (metagenomic species pangenome msp_1476): 14 reactions.
The model file names no subsystems; reactions are grouped by the subsystem or pathway that their identifiers have in BiGG, VMH, KEGG or MetaCyc, so a group may be only a fragment of its pathway.

- 2 5-Aminolevulinate => 2 H2O + H+ + Porphobilinogen in the cytosol. 5-Aminolevulinate hydro-lyase(adding 5-aminolevulinate and (EC 4.2.1.24), no gene assigned.
- H2O + 4 Porphobilinogen => 4 NH3 + Hydroxymethylbilane in the cytosol. Porphobilinogen ammonia-lyase (polymerizing) (EC 2.5.1.61, 4.3.1.8), no gene assigned.
- Hydroxymethylbilane <=> H2O + UroporphyrinogenIII in the cytosol. Hydroxymethylbilane hydro-lyase(cyclizing) (EC 4.2.1.75), no gene assigned.
- 2 S-Adenosyl-L-methionine + UroporphyrinogenIII <=> 2 S-Adenosyl-homocysteine + 2 H+ + Precorrin 2 in the cytosol. S-Adenosyl-L-methionine:uroporphyrin-III C-methyltransferase (EC 2.1.1.107), no gene assigned.
- 4 H+ + UroporphyrinogenIII <=> 4 CO2 + CoproporphyrinogenIII in the cytosol. Uroporphyrinogen-III carboxy-lyase (EC 4.1.1.37), no gene assigned.
- 2 S-Adenosyl-L-methionine + CoproporphyrinogenIII <=> 2 CO2 + 2 L-Methionine + ProtoporphyrinogenIX + 2 5'-Deoxyadenosine in the cytosol. coproporphyrinogen-III:S-adenosyl-L-methionine (EC 1.3.99.22), no gene assigned.
- Protoporphyrin + Fe2+ => Heme + 2 H+ in the cytosol. Protoporphyrin ferro-lyase (EC 4.99.1.1), no gene assigned.
- 5-Aminolevulinate <=> L-Glutamate1-semialdehyde in the cytosol. (S)-4-Amino-5-oxopentanoate 4,5-aminomutase (EC 5.4.3.8), no gene assigned.
- NADPH + H+ + L-Glutamyl-tRNA-Glu <=> NADP + L-Glutamate1-semialdehyde + tRNA-Glu in the cytosol. L-glutamate-semialdehyde: NADP+ (EC 1.2.1.70), no gene assigned.
- ATP + L-Glutamate + H+ + tRNA-Glu => PPi + AMP + L-Glutamyl-tRNA-Glu in the cytosol. L-Glutamate:tRNA(Glu) ligase (AMP-forming) (EC 6.1.1.17, 6.1.1.24), no gene assigned.
- 4 H+ + UroporphyrinogenI <=> 4 CO2 + CoproporphyrinogenI in the cytosol. Uroporphyrinogen I carboxy-lyase (EC 4.1.1.37), no gene assigned.
- ATP + Cbl <=> Calomide + Triphosphate in the cytosol. cob(I)alamin adenosyltransferase (EC 2.5.1.17), no gene assigned.
- Triphosphate + Adenosyl cobyrinate diamide => ATP + Cob(I)yrinate diamide in the cytosol. ATP:cob(I)yrinic acid-a,c-diamide Cobeta-adenosyltransferase (EC 2.5.1.17), no gene assigned.
- Triphosphate + Adenosyl cobinamide => ATP + Cobinamide in the cytosol. ATP:cobinamide Cobeta-adenosyltransferase (EC 2.5.1.17), no gene assigned.

Subsystem: Porphyrin and chlorophyll metabolism